One carbon pool by folate in Gardnerella vaginalis
Subsystem of 2702.456 (emmamglass/bacterialvaginosis_interactions), a genome-scale metabolic model of Gardnerella vaginalis. It holds 13 reactions and 8 genes.
The model file names no subsystems; reactions are grouped by the subsystem or pathway that their identifiers have in BiGG, VMH, KEGG or MetaCyc, so a group may be only a fragment of its pathway.
The model names genes by KEGG entries, such as thep:DYI95_004580. These are probably homologs, not this organism's own genes.

1. 10-Formyltetrahydrofolate:L-methionyl-tRNA N-formyltransferase (rxn30128_c), EC 2.1.2.9
   10-Formyltetrahydrofolate + L-Methionyl-tRNA <=> N-Formylmethionyl-tRNA + H+ + Tetrahydrofolate  (cytosol)
   Genes: thep:DYI95_004580 or thef:E1B22_08265 or gvh:HMPREF9231_0777

2. Formate--Tetrahydrofolate Ligase (rxn31923_c), EC 6.3.4.3
   ATP + Formate + Tetrahydrofolate <=> ADP + Phosphate + 10-Formyltetrahydrofolate  (cytosol)
   Genes: gvg:HMPREF0421_20275

3. Methenyltetrahydrofolate Cyclohydrolase (rxn35246_c), EC 3.5.4.9
   H+ + 10-Formyltetrahydrofolate <=> H2O + 5-10-Methenyltetrahydrofolate  (cytosol)
   Genes: gva:HMPREF0424_0600

4. N2-Formyl-N1-(5-phospho-D-ribosyl)glycinamide formyltransferase (rxn35343_c), EC 2.1.2.2
   2 H+ + Tetrahydrofolate + N-Formyl-GAR <=> 5-10-Methenyltetrahydrofolate + H2O + GAR  (cytosol)
   Genes: gva:HMPREF0424_1029

5. Methylenetetrahydrofolate Dehydrogenase (Nadp+) (rxn32777_c), EC 1.5.1.5
   NADPH + 5-10-Methenyltetrahydrofolate <=> NADP + 5-10-Methylenetetrahydrofolate  (cytosol)
   Genes: gva:HMPREF0424_0600

6. 5-Methyltetrahydrofolate:Nad+ Oxidoreductase (rxn35346_c), EC 1.5.1.20
   5-10-Methylenetetrahydrofolate + NADH + H+ <=> NAD + 5-Methyltetrahydrofolate  (cytosol)
   Genes: gva:HMPREF0424_0933

7. 5,10-methylenetetrahydrofolate reductase (FADH)-(NADP) (rxn31870_c), EC 1.5.1.20
   NADPH + H+ + 5-10-Methylenetetrahydrofolate <=> NADP + 5-Methyltetrahydrofolate  (cytosol)
   Genes: gva:HMPREF0424_0933

8. 5,6,7,8-Tetrahydrofolate:Nadp+ Oxidoreductase (rxn12649_c), EC 1.5.1.3
   Folate + 2 NADPH + 2 H+ <=> 2 NADP + Tetrahydrofolate  (cytosol)
   Genes: gva:HMPREF0424_0405

9. 5,6,7,8-tetrahydrofolate:NADP+ oxidoreductase (rxn30104_c), EC 1.5.1.3
   NADP + Tetrahydrofolate <=> NADPH + H+ + Dihydrofolate  (cytosol)
   Genes: gva:HMPREF0424_0405

10. Dihydrofolate:NAD+ oxidoreductase (rxn01601_c), EC 1.5.1.3
   NAD + Dihydrofolate <=> NADH + H+ + Folate  (cytosol)
   Genes: gva:HMPREF0424_0405

11. 5,6,7,8-Tetrahydrofolate:NAD+ oxidoreductase (rxn14120_c), EC 1.5.1.3
   2 NAD + Tetrahydrofolate <=> 2 NADH + 2 H+ + Folate  (cytosol)
   Genes: gva:HMPREF0424_0405

12. Dihydrofolate:NADP+ oxidoreductase (rxn01602_c), EC 1.5.1.3
   NADP + Dihydrofolate <=> NADPH + H+ + Folate  (cytosol)
   Genes: gva:HMPREF0424_0405

13. 5,6,7,8-Tetrahydrofolate:NAD+ oxidoreductase (rxn32434_c), EC 1.5.1.3
   NADH + H+ + Dihydrofolate <=> NAD + Tetrahydrofolate  (cytosol)
   Genes: gva:HMPREF0424_0405

Genes: thep:DYI95_004580, thef:E1B22_08265, gvh:HMPREF9231_0777, gva:HMPREF0424_0933, gvg:HMPREF0421_20275, gva:HMPREF0424_0405, gva:HMPREF0424_1029, gva:HMPREF0424_0600